Gut microbiome atlas model msp_0200: Propanoate metabolism
Organism: Anaerostipes caccae (metagenomic species pangenome msp_0200)
12 reactions.
The model file names no subsystems; reactions are grouped by the subsystem or pathway that their identifiers have in BiGG, VMH, KEGG or MetaCyc, so a group may be only a fragment of its pathway.

reaction | equation | compartment | EC | gene rule | PMID
Propinol adenylate:CoA ligase (AMP-forming) | CoA + Propionyladenylate -> AMP + Propionyl-CoA | cytosol | 6.2.1.1, 6.2.1.17 | - | -
acetyl-CoA:phosphate acetyltransferase | Phosphate + H+ + Propionyl-CoA <-> CoA + Propionyl phosphate | cytosol | 2.3.1.8 | - | -
ATP:acetate phosphotransferase | ADP + Propionyl phosphate -> ATP + H+ + Propionate | cytosol | 2.7.2.1, 2.7.2.15 | - | -
Acetyl-CoA:propanoate CoA-transferase | Propionate + Lactoyl-CoA <-> Propionyl-CoA + L-Lactate | cytosol | 2.8.3.1 | - | -
Propanoyl-CoA:(acceptor) 2,3-oxidoreductase | Propionyl-CoA + Electron-transferring flavoprotein <-> Acrylyl-CoA + Reduced electron-transferring flavoprotein | cytosol | 1.3.99.3 | - | -
2-Hydroxybutyrate:NAD+ oxidoreductase | NADH + H+ + 2-Oxobutyrate -> NAD + 2-Hydroxybutyrate | cytosol | 1.1.1.27 | - | -
Glycerone-phosphate phospho-lyase | Glycerone-phosphate -> Phosphate + H+ + 2-Oxopropanal | cytosol | 4.2.3.3 | - | -
Propanoate:CoA ligase (AMP-forming) | PPi + Propionyladenylate -> ATP + H+ + Propionate | cytosol | 6.2.1.1, 6.2.1.17 | - | -
Acetoacetyl-CoA:acetate CoA-transferase | Acetate + Acetoacetyl-CoA <-> Acetyl-CoA + Acetoacetate | cytosol | 2.8.3.8 | - | -
Propane-1,2-diol:NAD+ oxidoreductase | NADH + H+ + L-Lactaldehyde -> NAD + 1,2-Propanediol | cytosol | 1.1.1.77 | - | -
Propane-1,3-diol:NAD+ 1-oxidoreductase | NADH + H+ + Propanal -> NAD + Optal | cytosol | 1.1.1.202 | - | -
Acetyl-CoA:formate C-acetyltransferase | CoA + 2-Oxobutyrate -> Formate + Propionyl-CoA | cytosol | 2.3.1.54 | - | -